Glyoxylate and dicarboxylate metabolism in Tissierella praeacuta
Subsystem of 43131.3 (emmamglass/ProbioticsAndWomensHealth), a genome-scale metabolic model of Tissierella praeacuta. It holds 7 reactions and 20 genes.
The model file names no subsystems; reactions are grouped by the subsystem or pathway that their identifiers have in BiGG, VMH, KEGG or MetaCyc, so a group may be only a fragment of its pathway.
Gene identifiers with a prefix, such as spoa:EQM13_14820, appear to be sequence matches in KEGG and can belong to other species.

reaction | equation | compartment | EC | gene rule | PMID
rxn16825_c: (2S)-ethylmalonyl-CoA epimerase | Ethylmalonyl-CoA ⇌ (2R)-ethylmalonyl-CoA | cytosol | 5.1.99.1 | spoa:EQM13_14820 | -
rxn33328_c: Nad+ Oxidoreductase | NAD + Formate → NADH + CO2 | cytosol | 1.17.1.9, 1.2.1.2 | mff:MFFC18_30690 or tos:Theos_1375 or apc:HIMB59_00009920 or gps:C427_0268 | -
rxn19763_c: Aminomethyltransferase | NAD + Glycine + Tetrahydrofolate ⇌ NADH + CO2 + NH3 + 5-10-Methylenetetrahydrofolate | cytosol | 1.4.4.2, 1.8.1.4, 2.1.2.10 | spoa:EQM13_05120 or hhw:NCTC503_02566 or crs:FQB35_12375 or pmic:NW74_01935 or awo:Awo_c32810 or csq:CSCA_3843 or spoa:EQM13_05115 or pmic:NW74_07115 | -
rxn35247_c: Phosphoglycolate Phosphatase, Glyoxysomal | 2-Phosphoglycolate + H2O → Phosphate + Glycolate | cytosol | 3.1.3.18 | luo:HHL09_18700 or pvo:PVOR_17459 or bmq:BMQ_pBM70110 | -
rxn32871_c: Glyoxylate Reductase (Nadp+) | Glycolate + NADP ⇌ NADPH + Glyoxalate + H+ | cytosol | 1.1.1.26, 1.1.1.79 | pbut:DTO10_26610 | -
rxn34300_c: Glycolate dehydrogenase (NAD) | NAD + Glycolate ⇌ NADH + Glyoxalate + H+ | cytosol | 1.1.1.26, 1.1.1.29, 1.1.99.14 | sja:SJ2017_1113 or anr:Ana3638_13740 | -
rxn18964_c: 2-Keto-4-Hydroxyglutaric Aldolase | 4-Hydroxy-2-oxoglutarate ⇌ Pyruvate + Glyoxalate | cytosol | 4.1.3.16, 4.1.3.42 | dor:Desor_3029 | -